SRR9222439.asm1 (Gibbons-Lab/2021_microbiome_course_data): Nucleotides
Organism: an organism or community that the file does not name
6 reactions and 2 genes.
The model file names no subsystems; reactions are grouped by the subsystem or pathway that their identifiers have in BiGG, VMH, KEGG or MetaCyc, so a group may be only a fragment of its pathway.

1. Adenylate kinase (d form) (ADKd)
   DAMP + DATP ⇌ 2 DADP  (cytosol)
   Genes: k141_76_23
   MetaNetX MNXR95454

2. ADPglucose diphosphatase (ADPGLC), EC 3.6.1.13, 3.6.1.21, 3.6.1.9
   ADPglucose + H2O → AMP + D-Glucose 1-phosphate + 2 H+  (cytosol)
   KEGG R00951; MetaNetX MNXR95478

3. Adenylate kinase (CPK1)
   CMP + CTP ⇌ 2 CDP  (cytosol)
   Genes: k141_76_23
   MetaNetX MNXR96876

4. Adenylate kinase (CYTK2_1)
   CTP + DCMP ⇌ CDP + DCDP  (cytosol)
   Genes: k141_76_23
   MetaNetX MNXR97054

5. Nucleoside-diphosphate kinase (ATP dIDP) (NDPK10), EC 2.7.4.6
   ATP + DIDP; 2'-deoxyinosine-5'-diphosphate(3-) ⇌ ADP + DITP(4-)  (cytosol)
   Genes: k141_76_554
   Rhea 30939, 30940; KEGG R03530; MetaNetX MNXR101934

6. Sulfate adenylyltransferase (SADT), EC 2.7.7.4
   ATP + H+ + Sulfate → Adenosine 5'-phosphosulfate + Diphosphate  (cytosol)
   Rhea 18133, 18134; KEGG R00529; MetaNetX MNXR104240